One subsystem of SRR9205976.asm1 (Gibbons-Lab/2021_microbiome_course_data), a genome-scale metabolic model of an organism or community that the file does not name: 15 reactions and 19 genes.
The model file names no subsystems; reactions are grouped by the subsystem or pathway that their identifiers have in BiGG, VMH, KEGG or MetaCyc, so a group may be only a fragment of its pathway.

- GTP + 3 H2O -> 2 5 Diamino 6 hydroxy 4 5 phosphoribosylamino pyrimidine + Formate + 2 H+ + Diphosphate in the cytosol. GTP cyclohydrolase II, encoded by k141_60_144.
- ATP + GTP -> AMP + Guanosine 3'-diphosphate 5'-triphosphate + H+ in the cytosol. ATP:GTP 3'-diphosphotransferase (EC 2.7.6.5), encoded by k141_60_195.
- H2O + NMN -> Phosphate + N Ribosylnicotinamide in the cytosol. Nicotinamide ribonucleotide phosphohydrolase, encoded by k141_25_344.
- Phosphate + N Ribosylnicotinamide <-> Nicotinamide + Alpha-D-Ribose 1-phosphate + H+ in the cytosol. Purine-nucleoside phosphorylase, encoded by k141_60_23.
- Nicotinate D-ribonucleoside + Phosphate <-> Nicotinate + Alpha-D-Ribose 1-phosphate + H+ in the cytosol. Nucleotide phosphatase, encoded by k141_60_23.
- Beta-Alanine + ATP + (R)-Pantoate -> AMP + (R)-Pantothenate + Diphosphate + H+ in the cytosol. Pantothenate synthase, encoded by k141_23_13.
- D-4'-Phosphopantothenate + CTP + L-Cysteine -> N-((R)-4-Phosphopantothenoyl)-L-cysteine + CMP + Diphosphate + H+ in the cytosol. Phosphopantothenate-cysteine ligase, encoded by k141_25_393.
- 4-(1-D-Ribitylamino)-5-aminouracil + 3,4-dihydroxy-2-butanone 4-phosphate -> 6,7-Dimethyl-8-(1-D-ribityl)lumazine + 2 H2O + Phosphate in the cytosol. Riboflavin synthase, encoded by k141_25_307.
- Fe2+ + Staphyloferrin A <-> Iron bound extracellular staphyloferrin A in the extracellular space. Staphyloferrin A Mediated Iron Acquisition, encoded by k141_25_354.
- Fe2+ + Staphyloferrin B <-> Iron bound extracellular staphyloferrin B in the extracellular space. Staphyloferrin B Mediated Iron Acquisition, encoded by k141_25_354.
- 2 Superoxide anion + 2 H+ -> Hydrogen peroxide + O2 in the cytosol. Superoxide dismutase, encoded by k141_25_436.
- Hydrogen peroxide + Reduced thioredoxin -> 2 H2O + Oxidized thioredoxin in the cytosol. Hydrogen peroxide reductase (thioredoxin) (EC 1.11.1.15, 1.11.1.16), encoded by k141_25_121 or k141_60_152 or k141_60_36 or (k141_25_121 and k141_26_197) or (k141_25_121 and k141_60_36) or (k141_60_152 and k141_60_36) or (k141_60_192 and k141_60_36) or (k141_25_120 and k141_25_121 and k141_60_36).
- GcvH N6-(lipoyl)lysine + Glycine + H+ -> CO2 + S-Aminomethyldihydrolipoylprotein (gcvH) in the cytosol. Glycine-cleavage complex, encoded by k141_25_342 and k141_25_403.
- S-Aminomethyldihydrolipoylprotein (gcvH) + 5,6,7,8-Tetrahydrofolate -> Dihydrolipolprotein (gcvH) + 5,10-Methylenetetrahydrofolate + Ammonium in the cytosol. Glycine cleavage complex, encoded by k141_25_403 and k141_5_208.
- Dihydrolipolprotein (gcvH) + NAD+ <-> GcvH N6-(lipoyl)lysine + H+ + NADH in the cytosol. Glycine-cleavage complex, encoded by k141_25_403 and k141_60_171.

Subsystem: Cofactor and Prosthetic Group Metabolism